One subsystem of Path2Models BMID000000142402, a genome-scale metabolic model of Pseudomonas putida (strain BIRD-1): 3 reactions and 3 genes.
The model assigns no subsystems; reactions are grouped by the KEGG pathway of their KEGG reaction, so a group may be only a fragment of its pathway. Arrows are two-way because the pipeline did not curate directions.

reaction | equation | compartment | EC | gene rule | PMID
L-Valine:2-oxoglutarate aminotransferase | 3-methyl-2-oxobutanoate + L-glutamate <-> L-valine zwitterion + 2-oxoglutarate | intracellular | 2.6.1.42, 2.6.1.6 | PPUBIRD1_2284 or PPUBIRD1_3743 or PPUBIRD1_4312 | -
L-Isoleucine:2-oxoglutarate aminotransferase | 2-oxoglutarate + L-isoleucine zwitterion <-> (S)-3-methyl-2-oxovalerate + L-glutamate | intracellular | 2.6.1.42, 2.6.1.67 | PPUBIRD1_2284 or PPUBIRD1_4312 | -
L-Leucine:2-oxoglutarate aminotransferase | 4-methyl-2-oxopentanoate + L-glutamate <-> L-leucine zwitterion + 2-oxoglutarate | intracellular | 2.6.1.42, 2.6.1.6, 2.6.1.67 | PPUBIRD1_2284 or PPUBIRD1_4312 | -

Genes: PPUBIRD1_2284, PPUBIRD1_3743, PPUBIRD1_4312

Subsystem: Glucosinolate biosynthesis